Path2Models BMID000000142214: Cysteine and methionine metabolism
Organism: Vibrio cholerae serotype O1 (strain ATCC 39541 / Ogawa 395 / O395)
26 reactions and 43 genes.
The model assigns no subsystems; reactions are grouped by the KEGG pathway of their KEGG reaction, so a group may be only a fragment of its pathway. Arrows are two-way because the pipeline did not curate directions.

reaction | equation | compartment | EC | gene rule | PMID
ATP:L-aspartate 4-phosphotransferase | ATP + L-aspartate(1-) <-> 4-phosphonato-L-aspartic acid(2-) + ADP | intracellular | 2.7.2.4 | VC395_0435 or VC395_0564 or VC395_2479 or VC395_2797 or VC395_A0846 or MetaCyc_GI4W_191_MONOMER or MetaCyc_GI4W_2011_MONOMER or MetaCyc_GI4W_2317_MONOMER or MetaCyc_GI4W_2804_MONOMER or MetaCyc_GI4W_3277_MONOMER | -
L-Aspartate-4-semialdehyde:NADP+ oxidoreductase (phosphorylating) | H(+) + 4-phosphonato-L-aspartic acid(2-) + NADPH <-> L-aspartate 4-semialdehyde + NADP(+) + phosphate | intracellular | 1.2.1.11 | VC395_2151 or VC395_2221 or MetaCyc_GI4W_1706_MONOMER or MetaCyc_GI4W_1774_MONOMER | -
L-Homoserine:NAD+ oxidoreductase | H(+) + NADH(2-) + L-aspartate 4-semialdehyde <-> L-homoserine zwitterion + NAD(+) | intracellular | 1.1.1.3 | VC395_2479 or VC395_2797 | -
L-homoserine:NADP+ oxidoreductase | H(+) + L-aspartate 4-semialdehyde + NADPH <-> L-homoserine zwitterion + NADP(+) | intracellular | 1.1.1.3 | VC395_2479 or VC395_2797 or MetaCyc_GI4W_2011_MONOMER | -
Succinyl-CoA:L-homoserine O-succinyltransferase | CoA + O-succinyl-L-homoserinate(1-) <-> L-homoserine zwitterion + succinyl-CoA(5-) | intracellular | 2.3.1.46 | VC395_1727 | -
Methylthioadenosine methylthioribohydrolase | adenine + 5-S-methyl-5-thio-alpha-D-ribofuranose <-> 5'-S-methyl-5'-thioadenosine + H2O | intracellular | 3.2.2.16, 3.2.2.9 | VC395_2494 | -
L-cystathionine L-homocysteine-lyase (deaminating; pyruvate-forming) | H2O + L-cystathionine dizwitterion <-> homocysteine zwitterion + NH4(+) + pyruvate | intracellular | 4.4.1.8 | VC395_1789 or MetaCyc_GI4W_1364_MONOMER | -
5-Methyltetrahydrofolate:L-homocysteine S-methyltransferase | L-methionine zwitterion + (6S)-5,6,7,8-tetrahydrofolate <-> homocysteine zwitterion + 5-methyltetrahydrofolate(2-) | intracellular | 2.1.1.13, 2.1.1.14 | VC395_0434 or VC395_1822 or MetaCyc_GI4W_2803_MONOMER | -
5-Methyltetrahydropteroyltri-L-glutamate:L-homocysteine S-methyltransferase | homocysteine zwitterion + 5-methyltetrahydropteroyltri-L-glutamate(4-) <-> tetrahydropteroyltri-L-glutamate(4-) + L-methionine zwitterion | intracellular | 2.1.1.14 | VC395_1822 or VC395_0434 or MetaCyc_GI4W_1396_MONOMER | -
R07396 | 4-methylthio-2-oxobutanoate + L-glutamate <-> 2-oxoglutarate + L-methionine zwitterion | intracellular | 2.6.1.2, 2.6.1.42, 2.6.1.5, 2.6.1.57, 2.6.1.6, 2.6.1.73 | VC395_1412 | -
ATP:L-methionine S-adenosyltransferase | H2O + ATP + L-methionine zwitterion <-> diphosphate(3-) + S-adenosyl-L-methionine + phosphate | intracellular | 2.5.1.6 | VC395_0516 or MetaCyc_GI4W_142_MONOMER | -
S-Adenosyl-L-methionine:DNA (cytosine-5-)-methyltransferase | H(+) + a DNA 5-methylcytosine + S-adenosyl-L-homocysteine <-> DNA-Cytosines + S-adenosyl-L-methionine | intracellular | 2.1.1.37 | VC395_A0237 or MetaCyc_GI4W_1454_MONOMER | -
S-Adenosyl-L-methionine:L-homocysteine S-methyltransferase | H(+) + S-adenosyl-L-homocysteine + L-methionine zwitterion <-> homocysteine zwitterion + S-adenosyl-L-methionine | intracellular | 2.1.1.-, 2.1.1.10 | VC395_0434 or VC395_1822 | -
S-(5-deoxy-D-ribos-5-yl)-L-homocysteine homocysteine-lyase [(4S)-4,5-dihydroxypentan-2,3-dione-forming] | homocysteine zwitterion + (S)-4,5-dihydroxypentane-2,3-dione <-> S-(5-deoxy-D-ribos-5-yl)-L-homocysteine zwitterion | intracellular | 4.4.1.21 | VC395_0574 or MetaCyc_GI4W_200_MONOMER | -
S-Adenosyl-L-homocysteine homocysteinylribohydrolase | adenine + S-(5-deoxy-D-ribos-5-yl)-L-homocysteine zwitterion <-> S-adenosyl-L-homocysteine + H2O | intracellular | 3.2.2.9 | VC395_2494 or MetaCyc_GI4W_2025_MONOMER | -
Trimethylaminoacetate:L-homosysteine S-methyltransferase | homocysteine zwitterion + betaine <-> N,N-dimethylglycine zwitterion + L-methionine zwitterion | intracellular | 2.1.1.5 | VC395_0434 or VC395_1822 | -
L-Methionine:oxygen oxidoreductase (deaminating) | H2O + dioxygen + L-methionine zwitterion <-> NH4(+) + hydrogen peroxide + 4-methylthio-2-oxobutanoate | intracellular | 1.4.3.2 | VC395_1412 | -
L-Cystine L-Cysteine-lyase (deaminating) | H2O + L-cystine zwitterion <-> NH4(+) + pyruvate + 3-disulfanyl-L-alanine zwitterion | intracellular | 4.4.1.1, 4.4.1.8 | VC395_1789 | -
L-Cysteine hydrogen-sulfide-lyase (deaminating; pyruvate-forming) | H2O + L-cysteine zwitterion <-> H(+) + NH4(+) + pyruvate + hydrogen sulfide | intracellular | 4.1.99.1, 4.4.1.1, 4.4.1.8 | VC395_1789 | -
O3-acetyl-L-serine:hydrogen-sulfide 2-amino-2-carboxyethyltransferase | acetate + L-cysteine zwitterion <-> O-acetyl-L-serine zwitterion + hydrogen sulfide | intracellular | 2.5.1.47, 2.5.1.49, 2.5.1.65, 4.2.99.8 | VC395_0554 or VC395_0983 or VC395_1075 or MetaCyc_GI4W_181_MONOMER or MetaCyc_GI4W_584_MONOMER | -
acetyl-CoA:L-serine O-acetyltransferase | CoA + O-acetyl-L-serine zwitterion <-> acetyl-CoA(4-) + L-serine | intracellular | 2.3.1.30 | VC395_0935 or VC395_0939 or VC395_2762 or MetaCyc_GI4W_2285_MONOMER | -
L-Serine hydro-lyase | 2-aminoacrylic acid + H2O <-> L-serine | intracellular | 4.3.1.17 | VC395_1419 or VC395_A0646 | -
O3-Acetyl-L-serine acetate-lyase (adding hydrogen sulfide) | H(+) + S-sulfo-L-cysteine + acetate <-> trioxidosulfanidosulfate(1-) + O-acetyl-L-serine zwitterion | intracellular | 2.5.1.47, 2.5.1.48 | VC395_0554 or MetaCyc_GI4W_181_MONOMER or MetaCyc_GI4W_584_MONOMER | -
3-Mercaptopyruvate:cyanide sulfurtransferase | pyruvate + trioxidosulfanidosulfate(1-) <-> 3-mercaptopyruvate + HSO(3)(-) | intracellular | 2.8.1.2 | VC395_A0695 | -
O-Succinyl-L-homoserine succinate-lyase (deaminating; 2-oxobutanoate-forming) | H(+) + H2O + O-succinyl-L-homoserinate(1-) <-> 2 H(+) + NH4(+) + 2-oxobutanoate + succinate(2-) | intracellular | 2.5.1.48, 4.2.99.9 | MetaCyc_GI4W_2316_MONOMER | -
O-Succinyl-L-homoserine succinate-lyase (adding cysteine) | H(+) + succinate(2-) + L-cystathionine dizwitterion <-> L-cysteine zwitterion + O-succinyl-L-homoserinate(1-) | intracellular | 2.5.1.48, 4.2.99.9 | MetaCyc_GI4W_2316_MONOMER | -